Phenylalanine, tyrosine and tryptophan biosynthesis in Prevotella denticola
Subsystem of 28129.60 (emmamglass/PATHGENN), a genome-scale metabolic model of Prevotella denticola. It holds 18 reactions and 16 genes.
The model file names no subsystems; reactions are grouped by the subsystem or pathway that their identifiers have in BiGG, VMH, KEGG or MetaCyc, so a group may be only a fragment of its pathway.
Gene identifiers with a prefix, such as ptp:RCA23_c30470, appear to be sequence matches in KEGG and can belong to other species.

1. Shikimate 5-Dehydrogenase, EC 1.1.1.25, 1.1.1.282
   Shikimate + NADP <=> NADPH + H+ + 3-Dehydroshikimate  (cytosol)
   Genes: ptp:RCA23_c30470 or pdn:HMPREF9137_0102

2. 3-DEHYDROQUINATE-DEHYDRATASE-RXN, EC 4.2.1.10
   5-Dehydroquinate <=> 3-Dehydroshikimate + H2O  (cytosol)
   Genes: pdn:HMPREF9137_0442

3. ATP:shikimate 3-phosphotransferase, EC 2.7.1.71
   ATP + Shikimate <=> ADP + H+ + 3-phosphoshikimate  (cytosol)
   Genes: pdn:HMPREF9137_0611

4. 3-Phosphoshikimate 1-Carboxyvinyltransferase, EC 2.5.1.19
   3-phosphoshikimate + Phosphoenolpyruvate => 5-O--1-Carboxyvinyl-3-phosphoshikimate + Phosphate  (cytosol)
   Genes: pdn:HMPREF9137_0069 or emg:BBD33_02220

5. Chorismate Synthase, EC 4.2.3.5
   5-O--1-Carboxyvinyl-3-phosphoshikimate => Phosphate + Chorismate  (cytosol)
   Genes: pdn:HMPREF9137_1459

6. Chorismate Mutase, EC 5.4.99.5
   Chorismate => Prephenate  (cytosol)
   Genes: pdn:HMPREF9137_1471 or pdn:HMPREF9137_1472

7. Prephenate Dehydratase, EC 4.2.1.51, 4.2.1.91
   H+ + Prephenate => H2O + CO2 + Phenylpyruvate  (cytosol)
   Genes: pdn:HMPREF9137_1469

8. Prephenate Dehydrogenase, EC 1.3.1.12
   NAD + Prephenate => NADH + CO2 + p-hydroxyphenylpyruvate  (cytosol)
   Genes: pdn:HMPREF9137_1472

9. L-arogenate:2-oxoglutarate aminotransferase, EC 2.6.1.57, 2.6.1.78
   Oxaloacetate + Pretyrosine <=> L-Aspartate + Prephenate  (cytosol)
   Genes: mdv:C5Q96_00430

10. ANS, EC 4.1.3.27
   L-Glutamine + Chorismate => Pyruvate + L-Glutamate + H+ + Anthranilate  (cytosol)
   Genes: pdn:HMPREF9137_1188

11. ANPRT, EC 2.4.2.18
   Anthranilate + PRPP => PPi + H+ + N-5-phosphoribosyl-anthranilate  (cytosol)
   Genes: daa:AKL17_1428

12. Pra Isomerase, EC 5.3.1.24
   N-5-phosphoribosyl-anthranilate <=> 1-(2-carboxyphenylamino)-1-deoxyribulose 5-phosphate  (cytosol)
   Genes: pdn:HMPREF9137_1187

13. Chorismate Pyruvate-Lyase (Amino-Accepting; Anthranilate-Forming), EC 4.1.3.27
   NH3 + Chorismate => H2O + Pyruvate + H+ + Anthranilate  (cytosol)
   Genes: pdn:HMPREF9137_1188

14. L-Arogenate hydro-lyase (decarboxylating), EC 4.2.1.51, 4.2.1.91
   Pretyrosine + H+ => H2O + CO2 + L-Phenylalanine  (cytosol)
   Genes: pdn:HMPREF9137_1469

15. (1S,2R)-1-C-(Indol-3-Yl)Glycerol 3-Phosphate D-Glyceraldehyde-3-Phosphate-Lyase, EC 4.1.2.8, 4.2.1.20
   Indoleglycerol phosphate <=> indol + Glyceraldehyde3-phosphate  (cytosol)
   Genes: pdn:HMPREF9137_0194

16. L-Serine hydro-lyase (adding indoleglycerol-phosphate), EC 4.2.1.122, 4.2.1.20
   L-Serine + indol => L-Tryptophan + H2O  (cytosol)
   Genes: pdn:HMPREF9137_0194

17. Phosphoenolpyruvate:D-Erythrose-4-Phosphate C-(1-Carboxyvinyl)Transferase (Phosphate Hydrolysing, 2-Carboxy-2-Oxoethyl-Forming), EC 2.5.1.54, 4.1.2.15
   H2O + Phosphoenolpyruvate + D-Erythrose4-phosphate => DAHP + Phosphate  (cytosol)

18. 3-Dehydroquinate-Synthase-Rxn.D, EC 4.2.3.4
   DAHP => Phosphate + 5-Dehydroquinate  (cytosol)
   Genes: pdn:HMPREF9137_2107